Alanine and aspartate metabolism in Ruminococcus obeum A2-162
Subsystem of AGORA 1.03 Ruminococcus obeum A2-162, a genome-scale metabolic model of Ruminococcus obeum A2-162. It holds 10 reactions and 15 genes.

reaction | equation | compartment | EC | gene rule | PMID
AGTi: Alanine glyoxylate aminotransferase (irreversible) | L-alanine + glyoxylate → Glycine + pyruvate | cytosol | 2.6.1.44 | 657314.3.peg.1812 | -
ALAR: Alanine Racemase | L-alanine ⇌ D-alanine | cytosol | 5.1.1.1 | 657314.3.peg.2667 | -
ALAALA: D-alanine--D-alanine ligase (EC 6.3.2.4) | 2 D-alanine + ATP → ADP + D-Alanyl-D-alanine + H+ + phosphate | cytosol | - | 657314.3.peg.1323 | -
ARGSL: Argininosuccinate Lyase | N(omega)-(L-Arginino)succinate ⇌ L-argininium(1+) + Fumarate | cytosol | 4.3.2.1 | 657314.3.peg.2004 or 657314.3.peg.2233 | -
ARGSSr: argininosuccinate synthase, reversible | L-aspartate(1-) + ATP + L-citrulline ⇌ AMP + N(omega)-(L-Arginino)succinate + H+ + Diphosphate | cytosol | - | 657314.3.peg.3215 | -
ASNS1: Asparagine Synthase (Glutamine-Hydrolysing) | L-aspartate(1-) + ATP + L-glutamine + H2O → AMP + L-asparagine + L-glutamate(1-) + H+ + Diphosphate | cytosol | 6.3.5.4 | 657314.3.peg.2621 | -
r0127: L-Asparagine Amidohydrolase / Cyanoamino Acid Metabolism / Nitrogen Metabolism Ec:3.5.1.1 Ec:3.5.1.38 | L-asparagine + H2O → L-aspartate(1-) + Ammonium | cytosol | - | 657314.3.peg.1159 | -
ASNS2: asparagine synthetase | L-aspartate(1-) + ATP + Ammonium → AMP + L-asparagine + H+ + Diphosphate | cytosol | 6.3.1.1, 6.3.5.4 | 657314.3.peg.1579 | -
ASPT: L-aspartase | L-aspartate(1-) → Fumarate + Ammonium | cytosol | 4.3.1.1 | 657314.3.peg.1388 or 657314.3.peg.743 | -
ASPTA: Aspartate Transaminase | 2-Oxoglutarate + L-aspartate(1-) ⇌ L-glutamate(1-) + Oxaloacetate | cytosol | 2.6.1.1 | 657314.3.peg.1334 or 657314.3.peg.2028 or 657314.3.peg.2182 or 657314.3.peg.705 | -

Genes: 657314.3.peg.1812, 657314.3.peg.1323, 657314.3.peg.2667, 657314.3.peg.2004, 657314.3.peg.2233, 657314.3.peg.3215, 657314.3.peg.2621, 657314.3.peg.1579, 657314.3.peg.1388, 657314.3.peg.743, 657314.3.peg.1334, 657314.3.peg.2028, 657314.3.peg.2182, 657314.3.peg.705, 657314.3.peg.1159